Peptide metabolism in Propionibacterium propionicum F0230a
Subsystem of AGORA 1.03 Propionibacterium propionicum F0230a, a genome-scale metabolic model of Propionibacterium propionicum F0230a. It holds 18 reactions and 4 genes.

1. Hydrolysis of L-alanyl-L-aspartate
   L-alanyl-L-aspartate + Water ⇌ L-alanine + L-aspartate(1-)  (cytosol)
   Genes: (g.27741.CDS.2162 or g.27741.CDS.1272) or g.27741.CDS.2386 or g.27741.CDS.1301

2. Hydrolysis of L-alanyl-L-glutamine
   L-alanyl-L-glutamine + Water ⇌ L-alanine + L-glutamine  (cytosol)
   Genes: (g.27741.CDS.1272 or g.27741.CDS.2162) or g.27741.CDS.2386 or g.27741.CDS.1301

3. Hydrolysis of L-alanyl-L-glutamate
   L-alanyl-L-glutamate + Water ⇌ L-alanine + L-glutamate(1-)  (cytosol)
   Genes: (g.27741.CDS.1272 or g.27741.CDS.2162) or g.27741.CDS.2386 or g.27741.CDS.1301

4. Hydrolysis of L-alanylglycine
   L-alanylglycine + Water ⇌ L-alanine + Glycine  (cytosol)
   Genes: (g.27741.CDS.2162 or g.27741.CDS.1272) or g.27741.CDS.2386 or g.27741.CDS.1301

5. Hydrolysis of L-alanyl-L-histidine
   L-alanyl-L-histidine + Water ⇌ L-alanine + L-histidine  (cytosol)
   Genes: (g.27741.CDS.1272 or g.27741.CDS.2162) or g.27741.CDS.2386 or g.27741.CDS.1301

6. Hydrolysis of L-alanyl-L-leucine
   L-alanyl-L-leucine + Water ⇌ L-alanine + L-leucine  (cytosol)
   Genes: (g.27741.CDS.1272 or g.27741.CDS.2162) or g.27741.CDS.2386 or g.27741.CDS.1301

7. Hydrolysis of L-alanyl-L-threonine
   L-alanyl-L-threonine + Water ⇌ L-alanine + L-threonine  (cytosol)
   Genes: (g.27741.CDS.1272 or g.27741.CDS.2162) or g.27741.CDS.2386 or g.27741.CDS.1301

8. Hydrolysis of L-methionyl-L-alanine
   Water + L-methionyl-L-alanine ⇌ L-alanine + L-methionine  (cytosol)
   Genes: (g.27741.CDS.1272 or g.27741.CDS.2162) or g.27741.CDS.2386 or g.27741.CDS.1301

9. Hydrolysis of Glycyl-L-methionine
   Glycyl-L-methionine + Water ⇌ Glycine + L-methionine  (cytosol)
   Genes: (g.27741.CDS.1272 or g.27741.CDS.2162) or g.27741.CDS.2386 or g.27741.CDS.1301

10. Hydrolysis of Glycyl-L-asparagine
   Glycyl-L-asparagine + Water ⇌ L-asparagine + Glycine  (cytosol)
   Genes: (g.27741.CDS.1272 or g.27741.CDS.2162) or g.27741.CDS.2386 or g.27741.CDS.1301

11. Hydrolysis of Glycyl-L-aspartate
   Glycyl-L-aspartate + Water ⇌ L-aspartate(1-) + Glycine  (cytosol)
   Genes: (g.27741.CDS.2162 or g.27741.CDS.1272) or g.27741.CDS.2386 or g.27741.CDS.1301

12. Hydrolysis of Glycyl-L-glutamine
   Glycyl-L-glutamine + Water ⇌ L-glutamine + Glycine  (cytosol)
   Genes: (g.27741.CDS.2162 or g.27741.CDS.1272) or g.27741.CDS.2386 or g.27741.CDS.1301

13. Hydrolysis of Glycyl-L-glutamate
   Glycyl-L-glutamate + Water ⇌ L-glutamate(1-) + Glycine  (cytosol)
   Genes: (g.27741.CDS.1272 or g.27741.CDS.2162) or g.27741.CDS.2386 or g.27741.CDS.1301

14. Hydrolysis of Glycylleucine, EC 3.4.11.2
   Glycylleucine + Water ⇌ Glycine + L-leucine  (cytosol)
   Genes: (g.27741.CDS.1272 or g.27741.CDS.2162) or g.27741.CDS.2386 or g.27741.CDS.1301

15. Hydrolysis of Glycylphenylalanine, EC 3.4.11.2, 3.4.13
   Glycylphenylalanine + Water ⇌ Glycine + L-phenylalanine  (cytosol)
   Genes: (g.27741.CDS.1272 or g.27741.CDS.2162) or g.27741.CDS.2386 or g.27741.CDS.1301

16. Hydrolysis of Prolylglycine, EC 3.4.13.18
   Glycylproline + Water ⇌ Glycine + L-proline  (cytosol)
   Genes: (g.27741.CDS.2162 or g.27741.CDS.1272) or g.27741.CDS.2386 or g.27741.CDS.1301

17. Hydrolysis of Glycyl-L-tyrosine
   Glycyl-L-tyrosine + Water ⇌ Glycine + L-tyrosine  (cytosol)
   Genes: (g.27741.CDS.2162 or g.27741.CDS.1272) or g.27741.CDS.2386 or g.27741.CDS.1301

18. Gly-Cys aminopeptidase
   Gly-Cys + Water → L-cysteine + Glycine  (cytosol)
   Genes: (g.27741.CDS.1272 or g.27741.CDS.2162) or g.27741.CDS.2386 or g.27741.CDS.1301

Genes: g.27741.CDS.2162, g.27741.CDS.1272, g.27741.CDS.2386, g.27741.CDS.1301